Threonine and Lysine Metabolism in an organism or community that the file does not name
Subsystem of SRR9220478.asm1 (Gibbons-Lab/2021_microbiome_course_data), a genome-scale metabolic model of an organism or community that the file does not name. It holds 14 reactions and 15 genes.
The model file names no subsystems; reactions are grouped by the subsystem or pathway that their identifiers have in BiGG, VMH, KEGG or MetaCyc, so a group may be only a fragment of its pathway.

- L-Aspartate + ATP <=> 4-Phospho-L-aspartate + ADP in the cytosol. Aspartate kinase (EC 2.7.2.4), encoded by k141_16_73 or k141_40_54. Rhea 23776, 23777; KEGG R00480; MetaNetX MNXR96085.
- L-Aspartate 4-semialdehyde + NADP+ + Phosphate <=> 4-Phospho-L-aspartate + H+ + NADPH in the cytosol. Aspartate-semialdehyde dehydrogenase (EC 1.2.1.11), encoded by k141_16_74. Rhea 24284, 24285; KEGG R02291; MetaNetX MNXR96039.
- L-Allo-threonine + NADP+ <=> L-2-Amino-3-oxobutanoate + H+ + NADPH in the cytosol. L-allo-threonine dehydrogenase (EC 1.1.1.381), no gene assigned. Rhea 30055, 30056; KEGG R10851; MetaNetX MNXR96121.
- L-Homoserine + NADP+ <=> L-Aspartate 4-semialdehyde + H+ + NADPH in the cytosol. Homoserine dehydrogenase (NADPH) (EC 1.1.1.3), encoded by k141_16_73 or k141_40_54. Rhea 15761, 15762; KEGG R01775; MetaNetX MNXR100734.
- L-Aspartate 4-semialdehyde + Pyruvate => 2,3-Dihydrodipicolinate + 2 H2O + H+ in the cytosol. Dihydrodipicolinate synthase, encoded by k141_16_77. Rhea 14845, 14846; MetaNetX MNXR125801.
- 2,3-Dihydrodipicolinate + H+ + NADPH => NADP+ + 2,3,4,5-Tetrahydrodipicolinate in the cytosol. Dihydrodipicolinate reductase (NADPH) (EC 1.3.1.26), encoded by k141_16_76. MetaNetX MNXR134418.
- H2O + Succinyl-CoA + 2,3,4,5-Tetrahydrodipicolinate => CoA + N-Succinyl-2-L-amino-6-oxoheptanedioate in the cytosol. Tetrahydrodipicolinate succinylase (EC 2.3.1.117), encoded by k141_16_75. Rhea 17325, 17326; KEGG R04365; MetaNetX MNXR104806.
- 2-Oxoglutarate + N-Succinyl-LL-2,6-diaminoheptanedioate <=> L-Glutamate + N-Succinyl-2-L-amino-6-oxoheptanedioate in the cytosol. Succinyldiaminopimelate transaminase (EC 2.6.1.17), encoded by k141_16_71 or k141_39_146. Rhea 11960, 11961; KEGG R04475; MetaNetX MNXR104301.
- ATP + L-Homoserine => ADP + H+ + O-Phospho-L-homoserine in the cytosol. Homoserine kinase (EC 2.7.1.39), encoded by k141_19_92. Rhea 13985, 13986; KEGG R01771; MetaNetX MNXR100737.
- H2O + N-Succinyl-LL-2,6-diaminoheptanedioate => LL-2,6-Diaminoheptanedioate + Succinate in the cytosol. Succinyl-diaminopimelate desuccinylase (EC 3.5.1.18), encoded by k141_27_5 or k141_41_76 or k141_8_138. Rhea 22608, 22609; KEGG R02734; MetaNetX MNXR104300.
- LL-2,6-Diaminoheptanedioate <=> Meso-2,6-Diaminoheptanedioate in the cytosol. Diaminopimelate epimerase (EC 5.1.1.7), encoded by k141_16_78. Rhea 15393, 15394; KEGG R02735; MetaNetX MNXR97143.
- Meso-2,6-Diaminoheptanedioate + H+ => CO2 + L-Lysine in the cytosol. Diaminopimelate decarboxylase (EC 4.1.1.20), encoded by k141_16_79. Rhea 15101, 15102; KEGG R00451; MetaNetX MNXR97141.
- L-Threonine => Acetaldehyde + Glycine in the cytosol. Threonine aldolase (EC 4.1.2.48, 4.1.2.5), encoded by k141_37_120. Rhea 19625, 19626; KEGG R00751; MetaNetX MNXR104833.
- L-Allo-threonine => Acetaldehyde + Glycine in the cytosol. L-allo-Threonine Aldolase, encoded by k141_37_120.